One subsystem of L_lactis_3A (DriesClose/Validation-PaRMMoSaHN), a genome-scale metabolic model of an organism or community that the file does not name: 18 reactions and 2 genes.

1. sn-Glycerol-3-phosphate:NAD+ 2-oxidoreductase, EC 1.1.1.8
   H+ + NADH + Glycerone-phosphate => NAD + Glycerol-3-phosphate  (cytosol)
   Genes: EABAIN_07195

2. Acyl-CoA:2-acyl-sn-glycerol-3-phosphate O-acyltransferase, EC 2.3.1.51
   Acyl-CoA + 2-Acyl-sn-glycerol 3-phosphate => H+ + CoA + 1,2-diacyl-sn-glycerol 3-phosphate  (cytosol)
   Genes: EABAIN_00450

3. 1-tetradecanoyl-sn-glycerol 3-phosphate O-acyltransferase (n-C12:0), EC 2.3.1.51
   H+ + Dodecanoyl-ACP + 1-dodecanoyl-sn-glycerol 3-phosphate => ACP + 1,2-didodecanoyl-sn-glycerol 3-phosphate  (cytosol)
   Genes: EABAIN_00450

4. 1-tetradecanoyl-sn-glycerol 3-phosphate O-acyltransferase (n-C14:0), EC 2.3.1.51
   H+ + Myristoyl-ACP + 1-tetradecanoyl-sn-glycerol 3-phosphate <=> ACP + 1,2-ditetradecanoyl-sn-glycerol 3-phosphate  (cytosol)
   Genes: EABAIN_00450

5. 1-tetradec-7-enoyl-sn-glycerol 3-phosphate O-acyltransferase (n-C14:1), EC 2.3.1.51
   Tetradecenoyl-ACP + 1-tetradec-7-enoyl-sn-glycerol 3-phosphate => ACP + 1,2-ditetradec-7-enoyl-sn-glycerol 3-phosphate  (cytosol)
   Genes: EABAIN_00450

6. 1-hexadecanoyl-sn-glycerol 3-phosphate O-acyltransferase (n-C16:0), EC 2.3.1.51
   Palmitoyl-ACP + 1-hexadecanoyl-sn-glycerol 3-phosphate => ACP + 1,2-dihexadecanoyl-sn-glycerol 3-phosphate  (cytosol)
   Genes: EABAIN_00450

7. 1-hexadec-7-enoyl-sn-glycerol 3-phosphate O-acyltransferase (n-C16:1), EC 2.3.1.51
   Hexadecenoyl-ACP + 1-hexadec-9-enoyl-sn-glycerol 3-phosphate => ACP + 1,2-dihexadec-9-enoyl-sn-glycerol 3-phosphate  (cytosol)
   Genes: EABAIN_00450

8. 1-octadecanoyl-sn-glycerol 3-phosphate O-acyltransferase (n-C18:0), EC 2.3.1.51
   H+ + Octadecanoyl-ACP + 1-octadecanoyl-sn-glycerol 3-phosphate => ACP + 1,2-dioctadecanoyl-sn-glycerol 3-phosphate  (cytosol)
   Genes: EABAIN_00450

9. 1-octadec-7-enoyl-sn-glycerol 3-phosphate O-acyltransferase (n-C18:1), EC 2.3.1.51
   Octadecenoyl-ACP + 1-octadec-11-enoyl-sn-glycerol 3-phosphate => ACP + 1,2-dioctadec-11-enoyl-sn-glycerol 3-phosphate  (cytosol)
   Genes: EABAIN_00450

10. palmitoyl-1-acylglycerol-3-phosphate O-acyltransferase, EC 2.3.1.51
   Palmitoyl-CoA + 1-hexadecanoyl-sn-glycerol 3-phosphate => CoA + 1,2-dihexadecanoyl-sn-glycerol 3-phosphate  (cytosol)
   Genes: EABAIN_00450

11. myristoyl-1-acylglycerol-3-phosphate O-acyltransferase, EC 2.3.1.51
   H+ + Myristoyl-CoA + 1-tetradecanoyl-sn-glycerol 3-phosphate => CoA + 1,2-ditetradecanoyl-sn-glycerol 3-phosphate  (cytosol)
   Genes: EABAIN_00450

12. stearoyl-1-acylglycerol-3-phosphate O-acyltransferase, EC 2.3.1.51
   H+ + strcoa + 1-octadecanoyl-sn-glycerol 3-phosphate => CoA + 1,2-dioctadecanoyl-sn-glycerol 3-phosphate  (cytosol)
   Genes: EABAIN_00450

13. isoheptadecanoyl-1-acylglycerol-3-phosphate O-acyltransferase, EC 2.3.1.51
   fa11coa + 1-isoheptadecanoyl-sn-glycerol 3-phosphate => H+ + CoA + 1,2-diisoheptadecanoyl-sn-glycerol 3-phosphate  (cytosol)
   Genes: EABAIN_00450

14. anteisoheptadecanoyl-1-acylglycerol-3-phosphate O-acyltransferase, EC 2.3.1.51
   fa12coa + 1-anteisoheptadecanoyl-sn-glycerol 3-phosphate => H+ + CoA + 1,2-dianteisoheptadecanoyl-sn-glycerol 3-phosphate  (cytosol)
   Genes: EABAIN_00450

15. isotetradecanoyl-1-acylglycerol-3-phosphate O-acyltransferase, EC 2.3.1.51
   fa1coa + 1-isotetradecanoyl-sn-glycerol 3-phosphate => H+ + CoA + 1,2-diisotetradecanoyl-sn-glycerol 3-phosphate  (cytosol)
   Genes: EABAIN_00450

16. isopentadecanoyl-1-acylglycerol-3-phosphate O-acyltransferase, EC 2.3.1.51
   fa3coa + 1-isopentadecanoyl-sn-glycerol 3-phosphate => H+ + CoA + 1,2-diisopentadecanoyl-sn-glycerol 3-phosphate  (cytosol)
   Genes: EABAIN_00450

17. anteisopentadecanoyl-1-acylglycerol-3-phosphate O-acyltransferase, EC 2.3.1.51
   fa4coa + 1-anteisopentadecanoyl-sn-glycerol 3-phosphate => H+ + CoA + 1,2-dianteisopentadecanoyl-sn-glycerol 3-phosphate  (cytosol)
   Genes: EABAIN_00450

18. isohexadecanoyl-1-acylglycerol-3-phosphate O-acyltransferase, EC 2.3.1.51
   fa6coa + 1-isohexadecanoyl-sn-glycerol 3-phosphate => H+ + CoA + 1,2-diisohexadecanoyl-sn-glycerol 3-phosphate  (cytosol)
   Genes: EABAIN_00450

Genes: EABAIN_07195, EABAIN_00450

Subsystem: phosphatidate biosynthesis (yeast)